A KEGG organism pathway
Organism: Isoptericola halotolerans (Prokaryotes > Bacteria > Actinomycetota > Isoptericola)
Genes are placed on KEGG's reference pathway by orthology. The organism may not use every step.
Only part of this genome's gene assignments is listed here.

## Reactions
  Acetoacetyl-[acp] => (3R)-3-Hydroxybutanoyl-[acyl-carrier protein]. (3R)-3-Hydroxybutanoyl-[acyl-carrier protein] + NADP+ <=> Acetoacetyl-[acp] + NADPH + H+ (R04533, EC 1.1.1.100). Catalysed by 3-oxoacyl-[acyl-carrier protein] reductase: fabG (UQW22_15710).
  3-Oxohexanoyl-[acp] => (3R)-3-Hydroxyhexanoyl-[acyl-carrier protein]. (3R)-3-Hydroxyhexanoyl-[acyl-carrier protein] + NADP+ <=> 3-Oxohexanoyl-[acp] + NADPH + H+ (R04953, EC 1.1.1.100). Catalysed by 3-oxoacyl-[acyl-carrier protein] reductase: fabG.
  3-Oxooctanoyl-[acp] => (3R)-3-Hydroxyoctanoyl-[acyl-carrier protein]. (3R)-3-Hydroxyoctanoyl-[acyl-carrier protein] + NADP+ <=> 3-Oxooctanoyl-[acp] + NADPH + H+ (R04536, EC 1.1.1.100). Catalysed by 3-oxoacyl-[acyl-carrier protein] reductase: fabG.
  3-Oxodecanoyl-[acp] => (3R)-3-Hydroxydecanoyl-[acyl-carrier protein]. (3R)-3-Hydroxydecanoyl-[acyl-carrier protein] + NADP+ <=> 3-Oxodecanoyl-[acp] + NADPH (R04534, EC 1.1.1.100). Catalysed by 3-oxoacyl-[acyl-carrier protein] reductase: fabG.
  3-Oxododecanoyl-[acp] => (3R)-3-Hydroxydodecanoyl-[acyl-carrier protein]. (3R)-3-Hydroxydodecanoyl-[acyl-carrier protein] + NADP+ <=> 3-Oxododecanoyl-[acp] + NADPH + H+ (R04964, EC 1.1.1.100). Catalysed by 3-oxoacyl-[acyl-carrier protein] reductase: fabG.
  3-Oxotetradecanoyl-[acp] => (3R)-3-Hydroxytetradecanoyl-[acyl-carrier protein]. (3R)-3-Hydroxytetradecanoyl-[acyl-carrier protein] + NADP+ <=> 3-Oxotetradecanoyl-[acp] + NADPH + H+ (R04566, EC 1.1.1.100). Catalysed by 3-oxoacyl-[acyl-carrier protein] reductase: fabG.
  3-Oxohexadecanoyl-[acp] => (3R)-3-Hydroxypalmitoyl-[acyl-carrier protein]. (3R)-3-Hydroxypalmitoyl-[acyl-carrier protein] + NADP+ <=> 3-Oxohexadecanoyl-[acp] + NADPH + H+ (R04543, EC 1.1.1.100). Catalysed by 3-oxoacyl-[acyl-carrier protein] reductase: fabG.
  Palmitoyl-CoA => trans-Hexadec-2-enoyl-CoA. Palmitoyl-CoA + FAD <=> trans-Hexadec-2-enoyl-CoA + FADH2 (R01279, EC 1.3.8.7). Catalysed by acyl-CoA dehydrogenase: UQW22_15755.
  Tetradecanoyl-CoA => trans-Tetradec-2-enoyl-CoA. Tetradecanoyl-CoA + FAD <=> trans-Tetradec-2-enoyl-CoA + FADH2 (R03990, EC 1.3.8.7). Catalysed by acyl-CoA dehydrogenase: UQW22_15755.
  Lauroyl-CoA => 2-trans-Dodecenoyl-CoA. Lauroyl-CoA + FAD <=> 2-trans-Dodecenoyl-CoA + FADH2 (R03857, EC 1.3.8.7). Catalysed by acyl-CoA dehydrogenase: UQW22_15755.
  Decanoyl-CoA => trans-Dec-2-enoyl-CoA. Decanoyl-CoA + FAD <=> trans-Dec-2-enoyl-CoA + FADH2 (R04754, EC 1.3.8.7). Catalysed by acyl-CoA dehydrogenase: UQW22_15755.
  Octanoyl-CoA => trans-Oct-2-enoyl-CoA. Octanoyl-CoA + FAD <=> trans-Oct-2-enoyl-CoA + FADH2 (R03777, EC 1.3.8.7). Catalysed by acyl-CoA dehydrogenase: UQW22_15755.
  Hexanoyl-CoA => trans-Hex-2-enoyl-CoA. Hexanoyl-CoA + FAD <=> trans-Hex-2-enoyl-CoA + FADH2 (R04751, EC 1.3.8.7). Catalysed by acyl-CoA dehydrogenase: UQW22_15755.
  3-Oxohexanoyl-CoA <=> Butanoyl-CoA + Acetyl-CoA. Acetyl-CoA + Butanoyl-CoA <=> CoA + 3-Oxohexanoyl-CoA (R01177, EC 2.3.1.9). Catalysed by acetyl-CoA C-acetyltransferase: UQW22_17560.
  Butanoyl-CoA <=> Crotonoyl-CoA. Butanoyl-CoA + FAD <=> FADH2 + Crotonoyl-CoA (R01175, EC 1.3.8.7). Catalysed by acyl-CoA dehydrogenase: UQW22_15755.
  Acetoacetyl-CoA <=> Acetyl-CoA. 2 Acetyl-CoA <=> CoA + Acetoacetyl-CoA (R00238, EC 2.3.1.9). Catalysed by acetyl-CoA C-acetyltransferase: UQW22_17560.
  3-Oxostearoyl-[acp] => (3R)-3-Hydroxyoctadecanoyl-[acyl-carrier protein]. 3-Oxostearoyl-[acp] + NADPH + H+ <=> (3R)-3-Hydroxyoctadecanoyl-[acyl-carrier protein] + NADP+ (R07763, EC 1.1.1.100). Catalysed by 3-oxoacyl-[acyl-carrier protein] reductase: fabG.

The pathway described above: Fatty acid metabolism - Isoptericola halotolerans
KEGG pathway iha01212
Class: Pathway map
